PWY-6151-GS in an organism or community that the file does not name
Subsystem of R_intestinalis_L182 (cumbof/muODE), a genome-scale metabolic model of an organism or community that the file does not name. It holds 6 reactions and 3 genes.

1. S-(5-deoxy-D-ribos-5-yl)-L-homocysteine homocysteine-lyase, EC 4.4.1.21
   H2O + S-Ribosylhomocysteine <-> Homocysteine + D-Ribose  (cytosol)
   Genes: LR027880_1_3015

2. 5-Methyltetrahydropteroyltri-L-glutamate:L-homocysteine S-methyltransferase, EC 2.1.1.14
   Homocysteine + 5-Methyltetrahydropteroyltri-L-glutamate -> L-Methionine + Tetrahydropteroyltri-L-glutamate  (cytosol)
   KEGG R04405; MetaNetX MNXR101555

3. ATP:L-methionine S-adenosyltransferase, EC 2.5.1.6
   H2O + ATP + L-Methionine -> PPi + Phosphate + H+ + S-Adenosyl-L-methionine  (cytosol)
   Genes: LR027880_1_3398
   KEGG R00177; MetaNetX MNXR101407

4. 5-methyltetrahydropteroyltri-L-glutamate:L-selenohomocysteine Se-methyltransferase, EC 2.1.1.13
   5-Methyltetrahydropteroyltri-L-glutamate + Selenohomocysteine <-> Tetrahydropteroyltri-L-glutamate + Selenomethionine  (cytosol)
   Genes: LR027880_1_3071

5. ATP:L-selenomethione S-adenosyltransferase, EC 2.5.1.6
   H2O + ATP + Selenomethionine -> PPi + Phosphate + H+ + Se-Adenosylselenomethionine  (cytosol)
   Genes: LR027880_1_3398
   KEGG R04771; MetaNetX MNXR104321

6. S-ribosylhomocysteine lyase, EC 4.4.1.21
   S-Ribosylhomocysteine <-> Homocysteine + 4-5-dihydroxy-2-3-pentanedione  (cytosol)
   Genes: LR027880_1_3015
   KEGG R01291; MetaNetX MNXR104026

Genes: LR027880_1_3398, LR027880_1_3015, LR027880_1_3071